Organism: Rattus norvegicus
Category: Metabolite Pathway / Metabolic

## Summary
Phosphatidylethanolamines (PE) are a class of phospholipids that incorporate a phosphoric acid headgroup into a diacylglycerol backbone. They are the second most abundant phospholipid in eukaryotic cell membranes, and contrary to phosphatidylcholine, it is concentrated with phosphatidylserine in the cell membrane's inner leaflet. In the visualization, all enzymes that are dark green in colour are membrane-localized. The first pathway synthesizes phosphatidylethanolamine from ethanolamine via the Kennedy pathway. First, the cytosol-localized enzyme choline/ethanolamine kinase catalyzes the conversion of choline into phosphocholine. Second, choline-phosphate cytidylyltransferase, localized to the endoplasmic reticulum membrane, catalyzes the conversion of phosphocholine to CDP-choline. Last, choline/ethanolaminephosphotransferase catalyzes phosphatidylcholine biosynthesis from CDP-choline. It requires either magnesium or manganese ions as cofactors. Phosphatidylethanolamine is also synthesized from phosphatidylserine at the mitochondrial inner membrane by phosphatidylserine decarboxylase. Phosphatidylserine, itself, is synthesized using a base-exchange reaction with phosphatidylcholine. This reaction is catalyzed by phosphatidylserine synthase which is located in the endoplasmic reticulum membrane.

## Reactions
1. PC(20:5(5Z,8Z,11Z,14Z,17Z)/22:5(7Z,10Z,13Z,16Z,19Z)) + L-Serine => Choline + PS(20:5(5Z,8Z,11Z,14Z,17Z)/22:5(7Z,10Z,13Z,16Z,19Z)); catalysed by Phosphatidylserine synthase 1 (Ptdss1); EC 2.7.8.-
2. Transport: PS(20:5(5Z,8Z,11Z,14Z,17Z)/22:5(7Z,10Z,13Z,16Z,19Z)) [Endoplasmic Reticulum Membrane] => PS(20:5(5Z,8Z,11Z,14Z,17Z)/22:5(7Z,10Z,13Z,16Z,19Z)) [Mitochondrial Inner Membrane]
3. PS(20:5(5Z,8Z,11Z,14Z,17Z)/22:5(7Z,10Z,13Z,16Z,19Z)) => PE(20:5(5Z,8Z,11Z,14Z,17Z)/22:5(7Z,10Z,13Z,16Z,19Z)) + Carbon dioxide; catalysed by Phosphatidylserine decarboxylase proenzyme, mitochondrial (Pisd)
4. Transport: PE(20:5(5Z,8Z,11Z,14Z,17Z)/22:5(7Z,10Z,13Z,16Z,19Z)) [Endoplasmic Reticulum Membrane] => PE(20:5(5Z,8Z,11Z,14Z,17Z)/22:5(7Z,10Z,13Z,16Z,19Z)) [Mitochondrial Inner Membrane]
5. Ethanolamine + Adenosine triphosphate => Adenosine diphosphate + Hydrogen Ion + O-Phosphoethanolamine; catalysed by Choline/ethanolamine kinase (Chka); EC 2.7.1.82
6. Cytidine triphosphate + O-Phosphoethanolamine => CDP-Ethanolamine + Pyrophosphate; catalysed by Ethanolamine-phosphate cytidylyltransferase (Pcyt2); EC 2.7.7.14
7. CDP-Ethanolamine + DG(20:5(5Z,8Z,11Z,14Z,17Z)/22:5(7Z,10Z,13Z,16Z,19Z)/0:0) => Cytidine monophosphate + PE(20:5(5Z,8Z,11Z,14Z,17Z)/22:5(7Z,10Z,13Z,16Z,19Z)); catalysed by Cholinephosphotransferase 1 (Chpt1)

## Linked pathways
Phosphatidylcholine Biosynthesis via PC(20:5(5Z,8Z,11Z,14Z,17Z)/22:5(7Z,10Z,13Z,16Z,19Z))

## Proteins
Phosphatidylserine decarboxylase proenzyme, mitochondrial (Pisd, D3ZAW2); Phosphatidylserine synthase 1 (Ptdss1, Q5PQL5); Ethanolamine-phosphate cytidylyltransferase (Pcyt2, O88637); Choline kinase alpha (Chka, Q01134); Cholinephosphotransferase 1 (Chpt1, Q66H21)

## Metabolites
Adenosine diphosphate; Adenosine triphosphate; CDP-Ethanolamine; Carbon dioxide; Choline; Cytidine monophosphate; Cytidine triphosphate; DG(20:5(5Z,8Z,11Z,14Z,17Z)/22:5(7Z,10Z,13Z,16Z,19Z)/0:0); Ethanolamine; Hydrogen Ion; L-Serine; O-Phosphoethanolamine; PC(20:5(5Z,8Z,11Z,14Z,17Z)/22:5(7Z,10Z,13Z,16Z,19Z)); PE(20:5(5Z,8Z,11Z,14Z,17Z)/22:5(7Z,10Z,13Z,16Z,19Z)); PS(20:5(5Z,8Z,11Z,14Z,17Z)/22:5(7Z,10Z,13Z,16Z,19Z)); Pyrophosphate

## References
PMID 15057822, PMID 15632090, PMID 22673903, PMID 15489334, PMID 6862014, PMID 2618245

Pathway: Phosphatidylethanolamine Biosynthesis PE(20:5(5Z,8Z,11Z,14Z,17Z)/22:5(7Z,10Z,13Z,16Z,19Z)) (SMP0087866, PW088885)